Reactions with no subsystem in Bifidobacterium longum subsp longum 2 2B
Subsystem of AGORA2 Bifidobacterium longum subsp longum 2 2B, a genome-scale metabolic model of Bifidobacterium longum subsp longum 2 2B, version 2.01. It holds 5 reactions and 8 genes.

1. ATP synthase (four protons for one ATP) (ATPS4), EC 3.6.3.14
   ADP [cytosol] + 4 H+ [extracellular space] + phosphate [cytosol] → ATP [cytosol] + H2O [cytosol] + 3 H+ [cytosol]
   Genes: unknown genes and HMPREF1315_RS02545 and HMPREF1315_RS02540 and HMPREF1315_RS02550 and unknown gene and HMPREF1315_RS02560 and unknown gene and HMPREF1315_RS02555
   MetaNetX MNXR81785

2. Fe2 NAD oxidoreductase (FE2DH)
   2 Fe2+ + H+ + NAD+ ⇌ 2 Fe3+ + NADH  (cytosol)
   Genes: HMPREF1315_RS07385
   MetaNetX MNXR7459

3. bio1
   0.0030965 10-Formyltetrahydrofolate + 0.0030965 2-Demethylmenaquinone 8 + 0.0030965 5-Methyltetrahydrofolate + 0.0030965 acyl carrier protein + 0.025011 Peptidoglycan polymer (n subunits) + 0.0030965 Adenosylcobalamin + 0.42793 L-alanine + 0.0030965 S-Adenosyl-L-methionine + 0.2467 L-arginine + 0.20083 L-asparagine + 0.20083 L-aspartate + 40.1102 ATP + 0.0030965 calcium(2+) + 0.0030965 Chloride + 0.010648 cardiolipin (tetraoctadecanoyl, n-C18:0) + 0.010648 cardiolipin (14-methyl-hexadecanoyl, anteiso-C17) + 0.010648 cardiolipin (15-methyl-hexadecanoyl, iso-C17) + 0.0030965 CoA + 0.0030965 Co2+ + 0.084104 CTP + 0.0030965 Cu2+ + 0.076147 L-cysteine + 0.012911 dATP + 0.019127 dCTP + 0.019127 dGTP + DNA replication + 0.012911 dTTP + 0.0030965 FAD + 0.0030965 Fe2+ + 0.0030965 Fe3+ + 0.21909 L-glutamine + 0.21909 L-glutamate + 0.50987 Glycine + 0.001806 glycerol teichoic acid (n=45), linked, unsubstituted + 0.001806 glycerol teichoic acid (n=45), linked, D-ala substituted + 0.001806 glycerol teichoic acid (n=45), linked, glucose substituted + 0.0030965 Reduced glutathione + 0.13541 GTP + 35.5403 H2O + 0.079264 L-histidine + 0.2418 L-isoleucine + 0.0030965 potassium + 0.37539 L-leucine + 0.28544 L-lysine + 0.1278 L-methionine + 0.0030965 magnesium + 0.0030965 Mn2+ + 0.0030965 Menaquinone 8 + 0.0030965 NAD+ + 0.0030965 NADP+ + 0.010648 phosphatidylethanolamine (dioctadecanoyl, n-C18:0) + 0.010648 Phosphatidylethanolamine (14-methyl-hexadecanoyl, anteiso-C17) + 0.010648 Phosphatidylethanolamine (15-methyl-hexadecanoyl, iso-C17) + 0.010648 Phosphatidylglycerol (dioctadecanoyl, n-C18:0) + 0.010648 Phosphatidylglycerol (14-methyl-hexadecanoyl, anteiso-C17) + 0.010648 Phosphatidylglycerol (15-methyl-hexadecanoyl, iso-C17) + 0.15452 L-phenylalanine + 0.0030965 Protoheme + 0.18435 L-proline + Protein biosynthesis + 0.0030965 Putrescine + 0.0030965 Pyridoxal 5-phosphate + 0.0030965 Ubiquinone-8 + 0.0030965 Riboflavin + RNA transcription + 0.17946 L-serine + 0.0030965 Siroheme + 0.0030965 sulfate + 0.0030965 Spermidine + 0.001885 minor teichoic acid (acetylgalactosamine glucose phosphate, n=30) + 0.0030965 5,6,7,8-Tetrahydrofolate + 0.0030965 Thiamine diphosphate + 0.21107 L-threonine + 0.047202 L-tryptophan + 0.12068 L-tyrosine + 0.025011 Undecaprenyl diphosphate + 0.001806 UDP-D-glucuronate + 0.090832 UTP + 0.35223 L-valine + 0.0030965 Zinc → 0.025011 Peptidoglycan polymer (n-1 subunits) + 40 ADP + 0.0030965 apoprotein + Produced biomass + 0.0030965 Cobinamide + 0.0030965 5,6-Dimethylbenzimidazole + 40 H+ + 39.9969 phosphate + 0.48459 Diphosphate  (cytosol)

4. flavin reductase (NAD) (FLVRx), EC 1.5.1.36, 1.5.1.41
   H+ + NADH + Riboflavin → NAD+ + Reduced riboflavin  (cytosol)
   Genes: HMPREF1315_RS01080
   MetaNetX MNXR82867

5. ferredoxin oxidoreductase (FRDOr), EC 1.18.1.2
   Reduced ferredoxin + NADP+ ⇌ Oxidized ferredoxin + H+ + NADPH  (cytosol)
   Genes: HMPREF1315_RS08940
   MetaNetX MNXR2293

Genes: HMPREF1315_RS02545, HMPREF1315_RS02540, HMPREF1315_RS02550, HMPREF1315_RS02560, HMPREF1315_RS02555, HMPREF1315_RS07385, HMPREF1315_RS01080, HMPREF1315_RS08940